Automatically generated model for Zebrafish-Brain-dko - Zebrafish-Brain-dko (SimonLammmm/ad-pd-retinoid): Arachidonic acid metabolism
Organism: an organism or community that the file does not name
4 reactions.
The model file names no subsystems; reactions are grouped by the subsystem or pathway that their identifiers have in BiGG, VMH, KEGG or MetaCyc, so a group may be only a fragment of its pathway.

reaction | equation | compartment | EC | gene rule | PMID
R1979_c: [endoplasmic reticulum membrane] | 15HPET c [membrane] ⇌ 15H-11,12-EETA [endoplasmic reticulum lumen] | several | 1.14.14.1 | - | -
R1980_r: [endoplasmic reticulum membrane] | 15HPET c [membrane] ⇌ 15H-11,12-EETA [endoplasmic reticulum lumen] | several | 1.14.14.1 | - | -
R1983_c: [endoplasmic reticulum membrane] | H2O [endoplasmic reticulum lumen] + 15H-11,12-EETA [endoplasmic reticulum lumen] ⇌ 11,12,15-THETA [membrane] | several | 1.14.14.1 | - | -
R1984_r: [endoplasmic reticulum membrane] | H2O [endoplasmic reticulum lumen] + 15H-11,12-EETA [endoplasmic reticulum lumen] ⇌ 11,12,15-THETA [membrane] | several | 1.14.14.1 | - | -